Pathway: Metabolic pathways - Nocardia mangyaensis (part 5 of 9)
KEGG pathway nsl01100
Organism: Nocardia mangyaensis (Prokaryotes > Bacteria > Actinomycetota > Nocardia)
Projected from a reference pathway through KEGG orthologs, so not all of it need apply to this organism.

Riboflavin biosynthesis, plants and bacteria, GTP => riboflavin/FMN/FAD (module M00125, partly present)
Step 5: New starting compound: D-Ribulose 5-phosphate <=> L-3,4-Dihydroxybutan-2-one 4-phosphate. D-Ribulose 5-phosphate <=> L-3,4-Dihydroxybutan-2-one 4-phosphate + Formate (R07281, EC 4.1.99.12). Catalysed by 3,4-dihydroxy 2-butanone 4-phosphate synthase: BOX37_12840; 3,4-dihydroxy 2-butanone 4-phosphate synthase / GTP cyclohydrolase II: BOX37_19100.
Step 6: 5-Amino-6-(1-D-ribitylamino)uracil + L-3,4-Dihydroxybutan-2-one 4-phosphate <=> 6,7-Dimethyl-8-(D-ribityl)lumazine. 5-Amino-6-(1-D-ribitylamino)uracil + L-3,4-Dihydroxybutan-2-one 4-phosphate <=> 6,7-Dimethyl-8-(D-ribityl)lumazine + 2 H2O + Orthophosphate (R04457, EC 2.5.1.78). Catalysed by 6,7-dimethyl-8-ribityllumazine synthase: BOX37_08135, BOX37_19095.
Step 7: 6,7-Dimethyl-8-(D-ribityl)lumazine <=> Riboflavin. 2 6,7-Dimethyl-8-(D-ribityl)lumazine <=> Riboflavin + 5-Amino-6-(1-D-ribitylamino)uracil (R00066, EC 2.5.1.9). Catalysed by riboflavin synthase: BOX37_19105.
Step 8: Riboflavin <=> FMN. ATP + Riboflavin <=> ADP + FMN (R00549, EC 2.7.1.26). Catalysed by riboflavin kinase / FMN adenylyltransferase: BOX37_21030.
Step 9: FMN <=> FAD. ATP + FMN <=> Diphosphate + FAD (R00161, EC 2.7.7.2). Catalysed by riboflavin kinase / FMN adenylyltransferase: BOX37_21030.

De novo pyrimidine biosynthesis, glutamine (+ PRPP) => UMP (module M00051, partly present)
Step 1: L-Glutamine <=> Carbamoyl phosphate. Reaction R00575 (BOX37_19210, BOX37_19215), as in step 2 of module M00978.
Step 2: Carbamoyl phosphate <=> N-Carbamoyl-L-aspartate. Carbamoyl phosphate + L-Aspartate <=> Orthophosphate + N-Carbamoyl-L-aspartate (R01397, EC 2.1.3.2). Catalysed by aspartate carbamoyltransferase catalytic subunit: BOX37_19230.
Step 3: N-Carbamoyl-L-aspartate <=> (S)-Dihydroorotate. (S)-Dihydroorotate + H2O <=> N-Carbamoyl-L-aspartate (R01993, EC 3.5.2.3). Catalysed by dihydroorotase: BOX37_08040, pyrC (BOX37_19225).
Step 4: (S)-Dihydroorotate <=> Orotate. (S)-Dihydroorotate + Quinone <=> Orotate + Hydroquinone (R01868, EC 1.3.5.2). Catalysed by dihydroorotate dehydrogenase: BOX37_15985.
Step 5: Orotate + 5-Phospho-alpha-D-ribose 1-diphosphate <=> Orotidine 5'-phosphate. Orotidine 5'-phosphate + Diphosphate <=> Orotate + 5-Phospho-alpha-D-ribose 1-diphosphate (R01870, EC 2.4.2.10). Catalysed by orotate phosphoribosyltransferase: BOX37_30860.
Step 6: Orotidine 5'-phosphate <=> UMP. Orotidine 5'-phosphate <=> UMP + CO2 (R00965, EC 4.1.1.23). Catalysed by orotidine-5'-phosphate decarboxylase: BOX37_19205.

F420 biosynthesis, archaea (module M00378, partly present)
Step 1: 5-Amino-6-(1-D-ribitylamino)uracil <=> 5-Amino-5-(4-hydroxybenzyl)-6-(D-ribitylimino)-5,6-dihydrouracil. 5-Amino-6-(1-D-ribitylamino)uracil + L-Tyrosine + S-Adenosyl-L-methionine <=> 5-Amino-5-(4-hydroxybenzyl)-6-(D-ribitylimino)-5,6-dihydrouracil + Iminoglycine + L-Methionine + 5'-Deoxyadenosine (R12161, EC 2.5.1.147). Catalysed by FO synthase: fbiC (BOX37_25530).
Step 2: 5-Amino-5-(4-hydroxybenzyl)-6-(D-ribitylimino)-5,6-dihydrouracil <=> 7,8-Didemethyl-8-hydroxy-5-deazariboflavin. 5-Amino-5-(4-hydroxybenzyl)-6-(D-ribitylimino)-5,6-dihydrouracil + S-Adenosyl-L-methionine <=> 7,8-Didemethyl-8-hydroxy-5-deazariboflavin + Ammonia + L-Methionine + 5'-Deoxyadenosine (R12162, EC 4.3.1.32). Catalysed by FO synthase: fbiC.
Step 3: New starting compound: (2S)-2-Phospholactate <=> (2S)-Lactyl-2-diphospho-5'-guanosine. (2S)-2-Phospholactate + GTP <=> (2S)-Lactyl-2-diphospho-5'-guanosine + Diphosphate (R09397, EC 2.7.7.68). Catalysed by 2-phospho-L-lactate/phosphoenolpyruvate guanylyltransferase: BOX37_21875.
Step 4: (2S)-Lactyl-2-diphospho-5'-guanosine + 7,8-Didemethyl-8-hydroxy-5-deazariboflavin <=> Coenzyme F420-0. 7,8-Didemethyl-8-hydroxy-5-deazariboflavin + (2S)-Lactyl-2-diphospho-5'-guanosine <=> Coenzyme F420-0 + GMP (R09398, EC 2.7.8.28). Catalysed by LPPG:FO 2-phospho-L-lactate transferase: BOX37_24640.
Step 5: Coenzyme F420-0 <=> Coenzyme F420-1. Coenzyme F420-0 + GTP + L-Glutamate <=> Coenzyme F420-1 + GDP + Orthophosphate (R09399, EC 6.3.2.31). Catalysed by dehydro coenzyme F420 reductase / coenzyme F420-0:L-glutamate ligase / coenzyme F420-1:gamma-L-glutamate ligase: BOX37_24635.
Step 6: Coenzyme F420-1 <=> Coenzyme F420. Coenzyme F420-1 + GTP + L-Glutamate <=> Coenzyme F420 + GDP + Orthophosphate (R09400, EC 6.3.2.34). Catalysed by dehydro coenzyme F420 reductase / coenzyme F420-0:L-glutamate ligase / coenzyme F420-1:gamma-L-glutamate ligase: BOX37_24635.

Thiamine biosynthesis, prokaryotes, AIR (+ DXP/glycine) => TMP/TPP (module M00895, partly present)
Step 1: Sulfur-carrier protein <=> Adenylyl-[sulfur-carrier protein]. Reaction R07459. No gene is listed for this step.
Step 2: Adenylyl-[sulfur-carrier protein] <=> Thiocarboxy-[sulfur-carrier protein]. Reaction R07461. No gene is listed for this step.
Step 3: New starting compound: Glycine <=> Iminoglycine. Glycine + Oxygen <=> Iminoglycine + Hydrogen peroxide (R07463, EC 1.4.3.19). Catalysed by glycine oxidase: BOX37_30550.
Step 4: 1-Deoxy-D-xylulose 5-phosphate + Iminoglycine + Thiocarboxy-[sulfur-carrier protein] <=> 2-[(2R,5Z)-2-Carboxy-4-methylthiazol-5(2H)-ylidene]ethyl phosphate. 1-Deoxy-D-xylulose 5-phosphate + Iminoglycine + Thiocarboxy-[sulfur-carrier protein] <=> 2-[(2R,5Z)-2-Carboxy-4-methylthiazol-5(2H)-ylidene]ethyl phosphate + Sulfur-carrier protein + 2 H2O (R10247, EC 2.8.1.10). Catalysed by thiazole synthase: thiG (BOX37_30540).
Step 5: 2-[(2R,5Z)-2-Carboxy-4-methylthiazol-5(2H)-ylidene]ethyl phosphate <=> 2-(2-Carboxy-4-methylthiazol-5-yl)ethyl phosphate. Reaction R09977. No gene is listed for this step.
Step 6: New starting compound: Aminoimidazole ribotide <=> 4-Amino-2-methyl-5-(phosphooxymethyl)pyrimidine. Aminoimidazole ribotide + S-Adenosyl-L-methionine <=> 4-Amino-2-methyl-5-(phosphooxymethyl)pyrimidine + 5'-Deoxyadenosine + L-Methionine + Formate + CO (R03472, EC 4.1.99.17). Catalysed by phosphomethylpyrimidine synthase: BOX37_30405.
Step 7: 4-Amino-2-methyl-5-(phosphooxymethyl)pyrimidine <=> 4-Amino-5-hydroxymethyl-2-methylpyrimidine diphosphate. ATP + 4-Amino-2-methyl-5-(phosphooxymethyl)pyrimidine <=> ADP + 4-Amino-5-hydroxymethyl-2-methylpyrimidine diphosphate (R04509, EC 2.7.4.7). Catalysed by hydroxymethylpyrimidine/phosphomethylpyrimidine kinase: BOX37_30470.
Step 8: 4-Amino-5-hydroxymethyl-2-methylpyrimidine diphosphate + 2-(2-Carboxy-4-methylthiazol-5-yl)ethyl phosphate <=> Thiamin monophosphate. 4-Amino-5-hydroxymethyl-2-methylpyrimidine diphosphate + 2-(2-Carboxy-4-methylthiazol-5-yl)ethyl phosphate <=> Thiamin monophosphate + Diphosphate + CO2 (R10712, EC 2.5.1.3). Catalysed by thiamine-phosphate pyrophosphorylase: BOX37_30555.
Step 9: Thiamin monophosphate <=> Thiamin diphosphate. ATP + Thiamin monophosphate <=> ADP + Thiamin diphosphate (R00617, EC 2.7.4.16). Catalysed by thiamine-monophosphate kinase: BOX37_21855.

Mycolic acid biosynthesis, meromycolic acid + alpha-carboxyacyl-CoA + trehalose => TMM => TDM/mAGP/GMM (module M00887, partly present)
Step 1: Very-long-chain acyl-CoA <=> Very-long-chain alpha-carboxyacyl-CoA. ATP + Very-long-chain acyl-CoA + HCO3- <=> ADP + Orthophosphate + Very-long-chain alpha-carboxyacyl-CoA (R13256, EC 6.4.1.-). Catalysed by acetyl-CoA/propionyl-CoA/long-chain acyl-CoA carboxylase, biotin carboxylase, biotin carboxyl carrier protein: BOX37_04845; long-chain acyl-CoA carboxylase carboxyl transferase subunit: BOX37_00780, BOX37_02955; propionyl-CoA/long-chain acyl-CoA carboxylase carboxyl transferase subunit: BOX37_04870.
Step 2: New starting compound: Meromycolic acid <=> Meromycoloyl-[acp Pks13]. ATP + Meromycolic acid + Acyl-carrier protein <=> AMP + Diphosphate + Meromycoloyl-[acp Pks13] (R13274, EC 6.2.1.-). Catalysed by fatty acyl-AMP ligase FadD32: BOX37_00770, BOX37_05415.
Step 3: Meromycoloyl-[acp Pks13] + Very-long-chain alpha-carboxyacyl-CoA + alpha,alpha-Trehalose <=> Trehalose mycolic-beta-ketoester. Meromycoloyl-[acp] + Very-long-chain alpha-carboxyacyl-CoA + alpha,alpha-Trehalose <=> Trehalose mycolic-beta-ketoester + CoA + CO2 + Acyl-carrier protein (R13275). Catalysed by polyketide synthase 13: BOX37_00775.
Step 4: Trehalose mycolic-beta-ketoester <=> Trehalose monomycolate. Trehalose monomycolate + NADP+ <=> Trehalose mycolic-beta-ketoester + NADPH + H+ (R13276). Catalysed by mycolic acid reductase: BOX37_06215.
Step 5: Trehalose monomycolate <=> Trehalose dimycolate. 2 Trehalose monomycolate <=> alpha,alpha-Trehalose + Trehalose dimycolate (R13277, EC 2.3.1.122). Catalysed by diacylglycerol O-acyltransferase / trehalose O-mycolyltransferase / mycolyltransferase Ag85: BOX37_00735, BOX37_00740, BOX37_00745, BOX37_08785.
Step 6: From the product of step 4: Trehalose monomycolate <=> mAGP. Trehalose monomycolate + AGP <=> alpha,alpha-Trehalose + mAGP (R13278, EC 2.3.1.-). Catalysed by diacylglycerol O-acyltransferase / trehalose O-mycolyltransferase / mycolyltransferase Ag85: BOX37_00735, BOX37_00740, BOX37_00745, BOX37_08785.
Step 7: From the product of step 4: Trehalose monomycolate + D-Glucose <=> Glucose monomycolate. Trehalose monomycolate + D-Glucose <=> alpha,alpha-Trehalose + Glucose monomycolate (R13280, EC 2.3.1.-). Catalysed by diacylglycerol O-acyltransferase / trehalose O-mycolyltransferase / mycolyltransferase Ag85: BOX37_00735, BOX37_00740, BOX37_00745, BOX37_08785.

Glyoxylate cycle (module M00012, partly present)
Step 1: Acetyl-CoA + Oxaloacetate <=> Citrate. Reaction R00351 (BOX37_03160, BOX37_03175), as in step 1 of module M00009.
Step 2: Citrate <=> cis-Aconitate. Reaction R01325 (BOX37_18785), as in step 2 of module M00009.
Step 3: cis-Aconitate <=> Isocitrate. Reaction R01900 (BOX37_18785), as in step 2 of module M00009.
Step 4: Isocitrate <=> Glyoxylate. Isocitrate <=> Succinate + Glyoxylate (R00479, EC 4.1.3.1). Catalysed by isocitrate/methylisocitrate lyase: BOX37_29965.
Step 5: Acetyl-CoA + Glyoxylate <=> (S)-Malate. (S)-Malate + CoA <=> Acetyl-CoA + H2O + Glyoxylate (R00472, EC 2.3.3.9). Catalysed by malate synthase: BOX37_17115.
Step 6: (S)-Malate <=> Oxaloacetate. Reaction R00342. No gene is listed for this step.

Trans-cinnamate degradation, trans-cinnamate => acetyl-CoA (module M00545, partly present)
Step 1: trans-Cinnamate <=> cis-3-(3-Carboxyethenyl)-3,5-cyclohexadiene-1,2-diol. trans-Cinnamate + Oxygen + NADH + H+ <=> cis-3-(3-Carboxyethenyl)-3,5-cyclohexadiene-1,2-diol + NAD+ (R06783, EC 1.14.12.19). Catalysed by 3-phenylpropionate/trans-cinnamate dioxygenase ferredoxin reductase component: BOX37_06545, BOX37_15235, BOX37_27385, BOX37_27690.
Step 2: cis-3-(3-Carboxyethenyl)-3,5-cyclohexadiene-1,2-diol <=> trans-2,3-Dihydroxycinnamate. Reaction R06785. No gene is listed for this step.
Step 3: From the substrate of step 1: trans-Cinnamate <=> trans-3-Hydroxycinnamate. Reaction R06781. No gene is listed for this step.
Step 4: trans-3-Hydroxycinnamate <=> trans-2,3-Dihydroxycinnamate. trans-3-Hydroxycinnamate + Oxygen + NADH + H+ <=> trans-2,3-Dihydroxycinnamate + H2O + NAD+ (R06787, EC 1.14.13.127). Catalysed by 3-(3-hydroxy-phenyl)propionate hydroxylase: BOX37_17295, BOX37_19990.
Step 5: trans-2,3-Dihydroxycinnamate <=> 2-Hydroxy-6-ketononatrienedioate. Reaction R06788. No gene is listed for this step.
Step 6: 2-Hydroxy-6-ketononatrienedioate <=> 2-Hydroxy-2,4-pentadienoate. Reaction R06789. No gene is listed for this step.
Step 7: 2-Hydroxy-2,4-pentadienoate <=> 4-Hydroxy-2-oxopentanoate. 2-Hydroxy-2,4-pentadienoate + H2O <=> 4-Hydroxy-2-oxopentanoate (R02601, EC 4.2.1.80). Catalysed by 2-keto-4-pentenoate hydratase: BOX37_02145, BOX37_11735.
Step 8: 4-Hydroxy-2-oxopentanoate <=> Acetaldehyde. Acetaldehyde + Pyruvate <=> 4-Hydroxy-2-oxopentanoate (R00750, EC 4.1.3.39). Catalysed by 4-hydroxy 2-oxovalerate aldolase: BOX37_02155, BOX37_11725.
Step 9: Acetaldehyde <=> Acetyl-CoA. Acetaldehyde + CoA + NAD+ <=> Acetyl-CoA + NADH + H+ (R00228, EC 1.2.1.10). Catalysed by acetaldehyde dehydrogenase: BOX37_02150, BOX37_11730.

Purine degradation, xanthine => urea (module M00546, partly present)
Step 1: Xanthine <=> Urate. Reaction R02103 or R02107. No gene is listed for this step.
Step 2: Urate <=> 5-Hydroxyisourate. Urate + Oxygen + H2O <=> 5-Hydroxyisourate + Hydrogen peroxide (R02106, EC 1.7.3.3). Catalysed by urate oxidase: BOX37_30035.
Step 3: 5-Hydroxyisourate <=> 5-Hydroxy-2-oxo-4-ureido-2,5-dihydro-1H-imidazole-5-carboxylate. 5-Hydroxyisourate + H2O <=> 5-Hydroxy-2-oxo-4-ureido-2,5-dihydro-1H-imidazole-5-carboxylate (R06601, EC 3.5.2.17). Catalysed by 5-hydroxyisourate hydrolase: BOX37_30040.
Step 4: 5-Hydroxy-2-oxo-4-ureido-2,5-dihydro-1H-imidazole-5-carboxylate <=> (S)-Allantoin. 5-Hydroxy-2-oxo-4-ureido-2,5-dihydro-1H-imidazole-5-carboxylate <=> (S)-Allantoin + CO2 (R06604, EC 4.1.1.97). Catalysed by 2-oxo-4-hydroxy-4-carboxy-5-ureidoimidazoline decarboxylase: BOX37_30045.
Step 5: (S)-Allantoin <=> Allantoate. (S)-Allantoin + H2O <=> Allantoate (R02425, EC 3.5.2.5). Catalysed by allantoinase: BOX37_30005.
Step 6: Allantoate <=> Urea. Allantoate + H2O <=> (S)-Ureidoglycolate + Urea (R02422, EC 3.5.3.4). Catalysed by allantoicase: BOX37_30010.

Trehalose biosynthesis, D-glucose-1P => trehalose (module M00565, partly present)
Step 1: D-Glucose 1-phosphate <=> ADP-glucose. Reaction R00948 (BOX37_25400), as in step 3 of module M00854.
Step 2: ADP-glucose <=> Amylose. Reaction R02421. No gene is listed for this step.
Step 3: Amylose <=> Starch. Reaction R02110 (BOX37_25390, BOX37_22935), as in step 5 of module M00854.
Step 4: Starch <=> Maltodextrin. Starch + n H2O <=> (n+1) Maltodextrin (R11261, EC 3.2.1.68). Catalysed by isoamylase: BOX37_09320.
Step 5: Maltodextrin <=> 1-alpha-D-[(1->4)-alpha-D-Glucosyl](n-1)-alpha-D-glucopyranoside (R01824, EC 5.4.99.15). Catalysed by (1->4)-alpha-D-glucan 1-alpha-D-glucosylmutase: BOX37_09315.
Step 6: 1-alpha-D-[(1->4)-alpha-D-Glucosyl](n-1)-alpha-D-glucopyranoside <=> alpha,alpha-Trehalose. 1-alpha-D-[(1->4)-alpha-D-Glucosyl](n-1)-alpha-D-glucopyranoside + H2O <=> alpha,alpha-Trehalose + Maltodextrin (R11256, EC 3.2.1.141). Catalysed by maltooligosyltrehalose trehalohydrolase: BOX37_09275.

Methylcitrate cycle (module M00982, partly present)
Step 1: Oxaloacetate + Propanoyl-CoA <=> 2-Methylcitrate. Reaction R00931. No gene is listed for this step.
Step 2: 2-Methylcitrate <=> 2-Methyl-trans-aconitate. Reaction R11263. No gene is listed for this step.
Step 3: 2-Methyl-trans-aconitate <=> (Z)-But-2-ene-1,2,3-tricarboxylate. Reaction R11264. No gene is listed for this step.
Step 4: (Z)-But-2-ene-1,2,3-tricarboxylate <=> (2S,3R)-3-Hydroxybutane-1,2,3-tricarboxylate. (2S,3R)-3-Hydroxybutane-1,2,3-tricarboxylate <=> (Z)-But-2-ene-1,2,3-tricarboxylate + H2O (R04425, EC 4.2.1.99). Catalysed by aconitate hydratase A / 2-methylisocitrate dehydratase: BOX37_18785.
Step 5: (2S,3R)-3-Hydroxybutane-1,2,3-tricarboxylate <=> Succinate. (2S,3R)-3-Hydroxybutane-1,2,3-tricarboxylate <=> Pyruvate + Succinate (R00409, EC 4.1.3.30). Catalysed by isocitrate/methylisocitrate lyase: BOX37_29965.
Step 6: Succinate <=> Fumarate. Reaction R02164 (BOX37_04670, BOX37_32085, BOX37_04665, BOX37_32090, BOX37_04680, BOX37_04675), as in step 8 of module M00009.
Step 7: Fumarate <=> (S)-Malate. Reaction R01082 (BOX37_11285, aspA), as in step 9 of module M00009.
Step 8: (S)-Malate <=> Oxaloacetate. Reaction R00361 (BOX37_12015, BOX37_21230), as in step 10 of module M00009.

Pyrimidine degradation, uracil => beta-alanine, thymine => 3-aminoisobutanoate (module M00046, partly present)
Step 1: Uracil <=> 5,6-Dihydrouracil. Reaction R00978 or R00977. No gene is listed for this step.
Step 2: 5,6-Dihydrouracil <=> 3-Ureidopropionate. 5,6-Dihydrouracil + H2O <=> 3-Ureidopropionate (R02269, EC 3.5.2.2). Catalysed by dihydropyrimidinase: BOX37_11460.
Step 3: 3-Ureidopropionate <=> beta-Alanine. 3-Ureidopropionate + H2O <=> beta-Alanine + CO2 + Ammonia (R00905, EC 3.5.1.6). Catalysed by beta-ureidopropionase: BOX37_11455; beta-ureidopropionase / N-carbamoyl-L-amino-acid hydrolase: BOX37_13550.
Step 4: New starting compound: Thymine <=> (R)-5,6-Dihydrothymine. Reaction R01415 or R11026. No gene is listed for this step.
Step 5: (R)-5,6-Dihydrothymine <=> (R)-3-Ureidoisobutyrate. (R)-5,6-Dihydrothymine + H2O <=> (R)-3-Ureidoisobutyrate (R03055, EC 3.5.2.2). Catalysed by dihydropyrimidinase: BOX37_11460.
Step 6: (R)-3-Ureidoisobutyrate <=> (R)-3-Amino-2-methylpropanoate. (R)-3-Ureidoisobutyrate + H2O <=> (R)-3-Amino-2-methylpropanoate + CO2 + Ammonia (R04666, EC 3.5.1.6). Catalysed by beta-ureidopropionase: BOX37_11455; beta-ureidopropionase / N-carbamoyl-L-amino-acid hydrolase: BOX37_13550.

Tyrosine degradation, tyrosine => homogentisate (module M00044, partly present)
Step 1: L-Tyrosine <=> 3-(4-Hydroxyphenyl)pyruvate. L-Tyrosine + 2-Oxoglutarate <=> 3-(4-Hydroxyphenyl)pyruvate + L-Glutamate (R00734, EC 2.6.1.9). Catalysed by histidinol-phosphate aminotransferase: BOX37_07920, BOX37_09490, BOX37_31665.
Step 2: 3-(4-Hydroxyphenyl)pyruvate <=> Homogentisate. 3-(4-Hydroxyphenyl)pyruvate + Oxygen <=> Homogentisate + CO2 (R02521, EC 1.13.11.27). Catalysed by 4-hydroxyphenylpyruvate dioxygenase: BOX37_29105.
Step 3: Homogentisate <=> 4-Maleylacetoacetate. Homogentisate + Oxygen <=> 4-Maleylacetoacetate (R02519, EC 1.13.11.5). Catalysed by homogentisate 1,2-dioxygenase: BOX37_30390.
Step 4: 4-Maleylacetoacetate <=> 4-Fumarylacetoacetate. Reaction R03181. No gene is listed for this step.
Step 5: 4-Fumarylacetoacetate <=> Acetoacetate + Fumarate. Acetoacetate + Fumarate <=> 4-Fumarylacetoacetate + H2O (R01364, EC 3.7.1.2). Catalysed by fumarylacetoacetase: BOX37_30395.

Semi-phosphorylative Entner-Doudoroff pathway, gluconate => glycerate-3P (module M00308, partly present)
Step 1: D-Gluconic acid <=> 2-Dehydro-3-deoxy-D-gluconate. Reaction R01538. No gene is listed for this step.
Step 2: 2-Dehydro-3-deoxy-D-gluconate <=> 2-Dehydro-3-deoxy-6-phospho-D-gluconate. ATP + 2-Dehydro-3-deoxy-D-gluconate <=> ADP + 2-Dehydro-3-deoxy-6-phospho-D-gluconate (R01541, EC 2.7.1.45). Catalysed by 2-dehydro-3-deoxygluconokinase: BOX37_09975.
Step 3: 2-Dehydro-3-deoxy-6-phospho-D-gluconate <=> D-Glyceraldehyde 3-phosphate + Pyruvate (R05605, EC 4.1.2.14). Catalysed by 2-dehydro-3-deoxyphosphogluconate aldolase / (4S)-4-hydroxy-2-oxoglutarate aldolase: BOX37_09990.
Step 4: D-Glyceraldehyde 3-phosphate <=> 3-Phospho-D-glyceroyl phosphate. Reaction R01061 (BOX37_19040), as in step 3 of module M00165.
Step 5: 3-Phospho-D-glyceroyl phosphate <=> 3-Phospho-D-glycerate. Reaction R01512 (BOX37_19035), as in step 2 of module M00165.

Molybdenum cofactor biosynthesis, GTP => molybdenum cofactor (module M00880, partly present)
Step 1: GTP <=> (8S)-3',8-Cyclo-7,8-dihydroguanosine 5'-triphosphate. GTP + S-Adenosyl-L-methionine + Reduced acceptor <=> (8S)-3',8-Cyclo-7,8-dihydroguanosine 5'-triphosphate + 5'-Deoxyadenosine + L-Methionine + Acceptor (R09394, EC 4.1.99.22). Catalysed by GTP 3',8-cyclase: BOX37_23180.
Step 2: (8S)-3',8-Cyclo-7,8-dihydroguanosine 5'-triphosphate <=> Precursor Z. (8S)-3',8-Cyclo-7,8-dihydroguanosine 5'-triphosphate + H2O <=> Precursor Z + Diphosphate (R11372, EC 4.6.1.17). Catalysed by cyclic pyranopterin monophosphate synthase: BOX37_23190.
Step 3: Precursor Z <=> Molybdopterin. Precursor Z + 2 Thiocarboxy-[sulfur-carrier protein] <=> Molybdopterin + 2 Sulfur-carrier protein (R09395, EC 2.8.1.12). Catalysed by molybdopterin synthase catalytic subunit: BOX37_23195.
Step 4: Molybdopterin <=> Adenylated molybdopterin. Reaction R09726. No gene is listed for this step.
Step 5: Adenylated molybdopterin <=> Molybdoenzyme molybdenum cofactor. Adenylated molybdopterin + Molybdate <=> Molybdoenzyme molybdenum cofactor + AMP + H2O (R09735, EC 2.10.1.1). Catalysed by molybdopterin molybdotransferase: BOX37_18710, BOX37_23185, BOX37_24005, BOX37_28435.

Adenine ribonucleotide degradation, AMP => Urate (module M00958, partly present)
Step 1: AMP <=> IMP. Reaction R00181. No gene is listed for this step.
Step 2: IMP <=> Inosine. IMP + H2O <=> Inosine + Orthophosphate (R01126, EC 3.1.3.5). Catalysed by 5'-nucleotidase: BOX37_30610; 5'/3'-nucleotidase: BOX37_10850.
Step 3: From the substrate of step 1: AMP <=> Adenosine. AMP + H2O <=> Adenosine + Orthophosphate (R00183, EC 3.1.3.5). Catalysed by 5'-nucleotidase: BOX37_30610; 5'/3'-nucleotidase: BOX37_10850.
Step 4: Adenosine <=> Inosine. Adenosine + H2O <=> Inosine + Ammonia (R01560, EC 3.5.4.4). Catalysed by adenosine deaminase: BOX37_04695; purine-nucleoside/S-methyl-5'-thioadenosine phosphorylase / adenosine deaminase: BOX37_09095.
Step 5: Inosine <=> Hypoxanthine. Inosine + Orthophosphate <=> Hypoxanthine + alpha-D-Ribose 1-phosphate (R01863, EC 2.4.2.1). Catalysed by purine-nucleoside phosphorylase: BOX37_04735; purine-nucleoside/S-methyl-5'-thioadenosine phosphorylase / adenosine deaminase: BOX37_09095; purine/pyrimidine-nucleoside phosphorylase: BOX37_08630.
Step 6: Hypoxanthine <=> Xanthine. Reaction R01768 or R01769. No gene is listed for this step.
Step 7: Xanthine <=> Urate. Reaction R02103 or R02107. No gene is listed for this step.

Phenylalanine biosynthesis, chorismate => phenylpyruvate => phenylalanine (module M00024, partly present)
Step 1: Chorismate <=> Prephenate (R01715, EC 5.4.99.5). Catalysed by chorismate mutase: BOX37_28635.
Step 2: Prephenate <=> Phenylpyruvate. Prephenate <=> Phenylpyruvate + H2O + CO2 (R01373, EC 4.2.1.51). Catalysed by prephenate dehydratase: BOX37_00485.
Step 3: Phenylpyruvate <=> L-Phenylalanine. L-Phenylalanine + 2-Oxoglutarate <=> Phenylpyruvate + L-Glutamate (R00694, EC 2.6.1.9). Catalysed by histidinol-phosphate aminotransferase: BOX37_07920, BOX37_09490, BOX37_31665.

C1-unit interconversion, prokaryotes (module M00140, partly present)
Step 1: Tetrahydrofolate <=> 5,10-Methylenetetrahydrofolate. 5,10-Methylenetetrahydrofolate + Glycine + H2O <=> Tetrahydrofolate + L-Serine (R00945, EC 2.1.2.1). Catalysed by glycine hydroxymethyltransferase: BOX37_25840.
Step 2: 5,10-Methylenetetrahydrofolate <=> 5,10-Methenyltetrahydrofolate. 5,10-Methylenetetrahydrofolate + NADP+ <=> 5,10-Methenyltetrahydrofolate + NADPH (R01220, EC 1.5.1.5). Catalysed by methylenetetrahydrofolate dehydrogenase (NADP+) / methenyltetrahydrofolate cyclohydrolase: BOX37_11185.
Step 3: 5,10-Methenyltetrahydrofolate <=> 10-Formyltetrahydrofolate. 5,10-Methenyltetrahydrofolate + H2O <=> 10-Formyltetrahydrofolate + H+ (R01655, EC 3.5.4.9). Catalysed by methylenetetrahydrofolate dehydrogenase (NADP+) / methenyltetrahydrofolate cyclohydrolase: BOX37_11185; methenyltetrahydrofolate cyclohydrolase: BOX37_11200.
Step 4: 10-Formyltetrahydrofolate <=> Tetrahydrofolate. Reaction R00943. No gene is listed for this step.

Isoleucine biosynthesis, pyruvate => 2-oxobutanoate (module M00535, partly present)
Step 1: Pyruvate <=> (R)-2-Methylmalate. Reaction R07399. No gene is listed for this step.
Step 2: (R)-2-Methylmalate <=> 2-Methylmaleate. (R)-2-Methylmalate <=> 2-Methylmaleate + H2O (R03896, EC 4.2.1.35). Catalysed by 3-isopropylmalate/(R)-2-methylmalate dehydratase large subunit: BOX37_21900; 3-isopropylmalate/(R)-2-methylmalate dehydratase small subunit: BOX37_21895.
Step 3: 2-Methylmaleate <=> D-erythro-3-Methylmalate. 2-Methylmaleate + H2O <=> D-erythro-3-Methylmalate (R03898, EC 4.2.1.35). Catalysed by 3-isopropylmalate/(R)-2-methylmalate dehydratase large subunit: BOX37_21900; 3-isopropylmalate/(R)-2-methylmalate dehydratase small subunit: BOX37_21895.
Step 4: D-erythro-3-Methylmalate <=> 2-Oxobutanoate. 2-Oxobutanoate + CO2 + NADH + H+ <=> D-erythro-3-Methylmalate + NAD+ (R00994, EC 1.1.1.85). Catalysed by 3-isopropylmalate dehydrogenase: BOX37_09705, BOX37_21935.

Thiamine salvage pathway, HMP/HET => TMP (module M00899, partly present)
Step 1: 5-(2-Hydroxyethyl)-4-methylthiazole <=> 4-Methyl-5-(2-phosphooxyethyl)thiazole. Reaction R04448. No gene is listed for this step.
Step 2: New starting compound: 4-Amino-5-hydroxymethyl-2-methylpyrimidine <=> 4-Amino-2-methyl-5-(phosphooxymethyl)pyrimidine. ATP + 4-Amino-5-hydroxymethyl-2-methylpyrimidine <=> ADP + 4-Amino-2-methyl-5-(phosphooxymethyl)pyrimidine (R03471, EC 2.7.1.49). Catalysed by hydroxymethylpyrimidine/phosphomethylpyrimidine kinase: BOX37_30470.
Step 3: 4-Amino-2-methyl-5-(phosphooxymethyl)pyrimidine <=> 4-Amino-5-hydroxymethyl-2-methylpyrimidine diphosphate. Reaction R04509 (BOX37_30470), as in step 7 of module M00895.
Step 4: 4-Amino-5-hydroxymethyl-2-methylpyrimidine diphosphate + 4-Methyl-5-(2-phosphooxyethyl)thiazole <=> Thiamin monophosphate. 4-Amino-5-hydroxymethyl-2-methylpyrimidine diphosphate + 4-Methyl-5-(2-phosphooxyethyl)thiazole <=> Diphosphate + Thiamin monophosphate (R03223, EC 2.5.1.3). Catalysed by thiamine-phosphate pyrophosphorylase: BOX37_30555.

Ergothioneine biosynthesis, bacteria, histidine => ergothioneine (module M01062, partly present)
Step 1: L-Glutamate + L-Cysteine <=> gamma-L-Glutamyl-L-cysteine. ATP + L-Glutamate + L-Cysteine <=> ADP + Orthophosphate + gamma-L-Glutamyl-L-cysteine (R00894, EC 6.3.2.2). Catalysed by glutamate---cysteine ligase: BOX37_27045; glutamate---cysteine ligase / carboxylate-amine ligase: BOX37_10815, BOX37_30355.
Step 2: New starting compound: L-Histidine <=> Hercynine. L-Histidine + 3 S-Adenosyl-L-methionine + H+ <=> Hercynine + 3 S-Adenosyl-L-homocysteine (R01169, EC 2.1.1.44). Catalysed by L-histidine Nalpha-methyltransferase: BOX37_13640, BOX37_27025.
Step 3: gamma-L-Glutamyl-L-cysteine + Hercynine <=> gamma-L-Glutamyl-S-(hercyn-2-yl)-L-cysteine S-oxide. Hercynine + gamma-L-Glutamyl-L-cysteine + Oxygen <=> gamma-L-Glutamyl-S-(hercyn-2-yl)-L-cysteine S-oxide + H2O (R11013, EC 1.14.99.50). Catalysed by gamma-glutamyl hercynylcysteine S-oxide synthase: BOX37_27040.
Step 4: gamma-L-Glutamyl-S-(hercyn-2-yl)-L-cysteine S-oxide <=> S-(Hercyn-2-yl)-L-cysteine S-oxide. Reaction R11021. No gene is listed for this step.
Step 5: S-(Hercyn-2-yl)-L-cysteine S-oxide <=> Ergothioneine. Reaction R11023. No gene is listed for this step.

GABA biosynthesis, eukaryotes, putrescine => GABA (module M00135, partly present)
Step 1: Putrescine <=> N-Acetylputrescine. Reaction R01156. No gene is listed for this step.
Step 2: N-Acetylputrescine <=> N4-Acetylaminobutanal. N-Acetylputrescine + H2O + Oxygen <=> N4-Acetylaminobutanal + Ammonia + Hydrogen peroxide (R04025, EC 1.4.3.4). Catalysed by monoamine oxidase: BOX37_22880.
Step 3: N4-Acetylaminobutanal <=> 4-Acetamidobutanoate. N4-Acetylaminobutanal + NAD+ + H2O <=> 4-Acetamidobutanoate + NADH + H+ (R05050, EC 1.2.1.3). Catalysed by aldehyde dehydrogenase (NAD+): BOX37_18225, BOX37_21990, BOX37_31475.
Step 4: 4-Acetamidobutanoate <=> 4-Aminobutanoate. Reaction R01987. No gene is listed for this step.

Glycogen degradation, glycogen => glucose-6P (module M00855, partly present)
Step 1: Starch <=> D-Glucose 1-phosphate. Starch + Orthophosphate <=> Amylose + D-Glucose 1-phosphate (R02111, EC 2.4.1.1). Catalysed by glycogen phosphorylase: BOX37_25370.
Step 2: D-Glucose 1-phosphate <=> D-Glucose 6-phosphate (R08639, EC 5.4.2.2). Catalysed by phosphoglucomutase: BOX37_23495.

Guanine ribonucleotide degradation, GMP => Urate (module M00959, partly present)
Step 1: GMP <=> Guanosine. GMP + H2O <=> Guanosine + Orthophosphate (R01227, EC 3.1.3.5). Catalysed by 5'-nucleotidase: BOX37_30610; 5'/3'-nucleotidase: BOX37_10850.
Step 2: Guanosine <=> Guanine. Guanosine + Orthophosphate <=> Guanine + alpha-D-Ribose 1-phosphate (R02147, EC 2.4.2.1). Catalysed by purine-nucleoside phosphorylase: BOX37_04735; purine-nucleoside/S-methyl-5'-thioadenosine phosphorylase / adenosine deaminase: BOX37_09095; purine/pyrimidine-nucleoside phosphorylase: BOX37_08630.
Step 3: Guanine <=> Xanthine. Reaction R01676. No gene is listed for this step.
Step 4: Xanthine <=> Urate. Reaction R02103 or R02107. No gene is listed for this step.

Zeaxanthin biosynthesis, lycopene => beta-carotene => zeaxanthin (module M01045, partly present)
Step 1: Lycopene <=> gamma-Carotene (R05341, EC 5.5.1.19). Catalysed by lycopene beta-cyclase: BOX37_03650, BOX37_18840.
Step 2: gamma-Carotene <=> beta-Carotene (R03824, EC 5.5.1.19). Catalysed by lycopene beta-cyclase: BOX37_03650, BOX37_18840.
Step 3: beta-Carotene => beta-Cryptoxanthin. Reaction R07558. No gene is listed for this step.
Step 4: beta-Cryptoxanthin => Zeaxanthin. Reaction R07559. No gene is listed for this step.

Further reactions
  (25R)-3alpha,7alpha,12alpha-Trihydroxy-5beta-cholestan-26-oyl-CoA <=> (25S)-3alpha,7alpha,12alpha-Trihydroxy-5beta-cholestan-26-oyl-CoA (R08734, EC 5.1.99.4). Catalysed by alpha-methylacyl-CoA racemase: BOX37_14675, BOX37_30735.
  (25R)-3alpha,7alpha-Dihydroxy-5beta-cholestanoyl-CoA <=> (25S)-3alpha,7alpha-Dihydroxy-5beta-cholestanoyl-CoA (R08739, EC 5.1.99.4). Catalysed by alpha-methylacyl-CoA racemase: BOX37_14675, BOX37_30735.
  Obtusifoliol <=> 4alpha-Methyl-5alpha-ergosta-8,14,24(28)-trien-3beta-ol. Obtusifoliol + 3 [Reduced NADPH---hemoprotein reductase] + 3 Oxygen <=> 4alpha-Methyl-5alpha-ergosta-8,14,24(28)-trien-3beta-ol + Formate + 3 [Oxidized NADPH---hemoprotein reductase] + 4 H2O (R05731, EC 1.14.14.154). Catalysed by sterol 14alpha-demethylase: BOX37_22000.
  3-Hydroxypropionyl-CoA <=> Propenoyl-CoA. 3-Hydroxypropionyl-CoA <=> Propenoyl-CoA + H2O (R03045, EC 4.2.1.17). Catalysed by enoyl-CoA hydratase: BOX37_05160, BOX37_22985; 3-hydroxyacyl-CoA dehydrogenase / enoyl-CoA hydratase / 3-hydroxybutyryl-CoA epimerase: BOX37_01270, BOX37_15490.
  Propenoyl-CoA <=> Propanoyl-CoA. Propanoyl-CoA + NADP+ <=> Propenoyl-CoA + NADPH + H+ (R00919, EC 1.3.1.-). Catalysed by acrylyl-CoA reductase (NADPH): BOX37_32145.
  Lanosterol <=> 4,4-Dimethyl-5alpha-cholesta-8,14,24-trien-3beta-ol. Lanosterol + 3 [Reduced NADPH---hemoprotein reductase] + 3 Oxygen <=> 4,4-Dimethyl-5alpha-cholesta-8,14,24-trien-3beta-ol + Formate + 3 [Oxidized NADPH---hemoprotein reductase] + 4 H2O (R05640, EC 1.14.14.154). Catalysed by sterol 14alpha-demethylase: BOX37_22000.
  2-Hydroxymuconate <=> gamma-Oxalocrotonate (R03966, EC 5.3.2.6). Catalysed by 4-oxalocrotonate tautomerase: BOX37_20620.
  2-Hydroxy-5-methyl-cis,cis-muconate <=> 2-Oxo-5-methyl-cis-muconate (R05389, EC 5.3.2.6). Catalysed by 4-oxalocrotonate tautomerase: BOX37_20620.
  OPC8-CoA <=> trans-2-Enoyl-OPC8-CoA. OPC8-CoA + FAD <=> trans-2-Enoyl-OPC8-CoA + FADH2 (R07888, EC 1.3.3.6). Catalysed by acyl-CoA oxidase: BOX37_15340, BOX37_28235.
  3-Oxo-OPC8-CoA <=> OPC6-CoA. OPC6-CoA + Acetyl-CoA <=> CoA + 3-Oxo-OPC8-CoA (R07891, EC 2.3.1.16). Catalysed by acetyl-CoA acyltransferase: BOX37_02260, BOX37_02325, BOX37_11905, BOX37_14650, BOX37_14785, BOX37_18390, BOX37_31795.
  OPC6-CoA <=> trans-2-Enoyl-OPC6-CoA. OPC6-CoA + FAD <=> trans-2-Enoyl-OPC6-CoA + FADH2 (R07892, EC 1.3.3.6). Catalysed by acyl-CoA oxidase: BOX37_15340, BOX37_28235.
  3-Oxo-OPC6-CoA <=> OPC4-CoA. OPC4-CoA + Acetyl-CoA <=> CoA + 3-Oxo-OPC6-CoA (R07895, EC 2.3.1.16). Catalysed by acetyl-CoA acyltransferase: BOX37_02260, BOX37_02325, BOX37_11905, BOX37_14650, BOX37_14785, BOX37_18390, BOX37_31795.
